One subsystem of Lactobacillus salivarius strain CCuG44481 (Tjmoutinho/Lactobacillus), a genome-scale metabolic model of Ligilactobacillus salivarius: 3 reactions and 3 genes.
The model file names no subsystems; reactions are grouped by the subsystem or pathway that their identifiers have in BiGG, VMH, KEGG or MetaCyc, so a group may be only a fragment of its pathway.

1. alanine racemase, EC 5.1.1.1
   L-Alanine <-> D-Alanine  (cytosol)
   Genes: 1624__SBML_DOT@SBML_DOT__peg_._61 or 1624__SBML_DOT@SBML_DOT__peg_._426

2. D-Alanine:2-oxoglutarate aminotransferase, EC 2.6.1.21
   2-Oxoglutarate + D-Alanine <-> Pyruvate + D-Glutamate  (cytosol)
   Genes: 1624__SBML_DOT@SBML_DOT__peg_._1362

3. D-AlanineD-Alanine ligase (ADP-forming), EC 6.3.2.4
   ATP + 2 D-Alanine -> ADP + Phosphate + H+ + Ala-Ala  (cytosol)

Subsystem: D-Alanine metabolism